One subsystem of KBase model GCF_000009985.1, a genome-scale metabolic model of Paramagnetospirillum magneticum AMB-1: 9 reactions and 8 genes.
The model file names no subsystems; reactions are grouped by the subsystem or pathway that their identifiers have in BiGG, VMH, KEGG or MetaCyc, so a group may be only a fragment of its pathway.

- L-2-Amino-6-oxopimelate => H2O + H+ + tetrahydrodipicolinate in the cytosol. rxn03012 (EC 3.5.99.-), no gene assigned.
- CoA + N-Succinyl-L-2-amino-6-oxopimelate => H2O + Succinyl-CoA + tetrahydrodipicolinate in the cytosol. Succinyl-CoA:2,3,4,5-tetrahydropyridine-2,6-dicarboxylate N-succinyltransferase (EC 2.3.1.117), encoded by AMB_RS19595.
- H2O + Acetyl-CoA + 2-Oxoglutarate => CoA + H+ + Homocitrate in the cytosol. acetyl-CoA:2-oxoglutarate C-acetyltransferase (thioester-hydrolysing, carboxymethyl forming) (EC 2.3.3.14, 4.1.3.21), encoded by AMB_RS07875.
- H2O + N-Succinyl-L-2,6-diaminopimelate <=> Succinate + LL-2,6-Diaminopimelate in the cytosol. N-Succinyl-LL-2,6-diaminoheptanedioate amidohydrolase (EC 3.5.1.18), encoded by AMB_RS11990 and AMB_RS19600.
- LL-2,6-Diaminopimelate <=> meso-2,6-Diaminopimelate in the cytosol. LL-2,6-Diaminoheptanedioate 2-epimerase (EC 5.1.1.7), encoded by AMB_RS01095.
- ATP + meso-2,6-Diaminopimelate + UDP-N-acetylmuramoyl-L-alanyl-D-glutamate => ADP + Phosphate + H+ + UDP-N-acetylmuramoyl-L-alanyl-D-gamma-glutamyl-meso-2-6-diaminopimelate in the cytosol. UDP-N-acetylmuramoyl-L-alanyl-D-glutamate:(L)-meso-2,6-diaminoheptanedioate gamma-ligase (ADP-forming) (EC 6.3.2.13), encoded by AMB_RS19450.
- ATP + Ala-Ala + UDP-N-acetylmuramoyl-L-alanyl-D-gamma-glutamyl-meso-2-6-diaminopimelate => ADP + Phosphate + H+ + UDP-N-acetylmuramoyl-L-alanyl-D-glutamyl-6-carboxy-L-lysyl-D-alanyl- D-alanine in the cytosol. UDP-N-acetylmuramoyl-L-alanyl-D-glutamyl-meso-2,6-diaminoheptanedioate:D-alanyl-D-alanine ligase(ADP-forming) (EC 6.3.2.10, 6.3.2.15), encoded by AMB_RS08995.
- H+ + meso-2,6-Diaminopimelate => CO2 + L-Lysine in the cytosol. meso-2,6-diaminoheptanedioate carboxy-lyase (L-lysine-forming) (EC 4.1.1.20), encoded by AMB_RS22725.
- NADPH + H+ + Dihydrodipicolinate => NADP + tetrahydrodipicolinate in the cytosol. 2,3,4,5-Tetrahydrodipicolinate:NADP+ oxidoreductase (EC 1.3.1.26), no gene assigned.

Subsystem: Lysine biosynthesis